Transport in an organism or community that the file does not name (part 66 of 78)
Subsystem of HepG2_ecModel_batch (SysBioChalmers/EnzymeConstrained_humanModels), a genome-scale metabolic model of an organism or community that the file does not name. It holds 16366 reactions and 2061 genes.
The model file names no subsystems; reactions are grouped by the subsystem or pathway that their identifiers have in BiGG, VMH, KEGG or MetaCyc, so a group may be only a fragment of its pathway.

reaction | equation | compartment | EC | gene rule | PMID
HMR_6435No13: (No13) | 1.52877e-07 prot_Q16836 [extracellular] + pmet_HMR_6435 [mitochondria] => 5-carboxy-alpha-chromanol [mitochondria] + acetyl-CoA [mitochondria] + AMP [mitochondria] + H2O2 [mitochondria] + NADH [mitochondria] + PPi [mitochondria] | several | - | - | -
HMR_6435No14: (No14) | 0.00957854 prot_O14975 [extracellular] + pmet_HMR_6435 [mitochondria] => 5-carboxy-alpha-chromanol [mitochondria] + acetyl-CoA [mitochondria] + AMP [mitochondria] + H2O2 [mitochondria] + NADH [mitochondria] + PPi [mitochondria] | several | - | - | -
HMR_6435No17: (No17) | 12.8601 prot_Q15067 [extracellular] + pmet_HMR_6435 [mitochondria] => 5-carboxy-alpha-chromanol [mitochondria] + acetyl-CoA [mitochondria] + AMP [mitochondria] + H2O2 [mitochondria] + NADH [mitochondria] + PPi [mitochondria] | several | - | - | -
HMR_6435No20: (No20) | 1.87688e-05 prot_P42765 [extracellular] + pmet_HMR_6435 [mitochondria] => 5-carboxy-alpha-chromanol [mitochondria] + acetyl-CoA [mitochondria] + AMP [mitochondria] + H2O2 [mitochondria] + NADH [mitochondria] + PPi [mitochondria] | several | - | - | -
HMR_6435No23: (No23) | 8.41751e-07 prot_Q86TX2 [extracellular] + pmet_HMR_6435 [mitochondria] => 5-carboxy-alpha-chromanol [mitochondria] + acetyl-CoA [mitochondria] + AMP [mitochondria] + H2O2 [mitochondria] + NADH [mitochondria] + PPi [mitochondria] | several | - | - | -
HMR_6436No1: (No1) | 1.87688e-05 prot_P09110 [extracellular] + pmet_HMR_6436 [mitochondria] => 3-carboxy-alpha-chromanol [mitochondria] + AMP [mitochondria] + H2O2 [mitochondria] + NADH [mitochondria] + PPi [mitochondria] + propanoyl-CoA [mitochondria] | several | - | - | -
HMR_6436No2: (No2) | 1.52877e-07 prot_Q99714 [extracellular] + pmet_HMR_6436 [mitochondria] => 3-carboxy-alpha-chromanol [mitochondria] + AMP [mitochondria] + H2O2 [mitochondria] + NADH [mitochondria] + PPi [mitochondria] + propanoyl-CoA [mitochondria] | several | - | - | -
HMR_6436No3: (No3) | 2.38368e-06 prot_P40939 [extracellular] + pmet_HMR_6436 [mitochondria] => 3-carboxy-alpha-chromanol [mitochondria] + AMP [mitochondria] + H2O2 [mitochondria] + NADH [mitochondria] + PPi [mitochondria] + propanoyl-CoA [mitochondria] | several | - | - | -
HMR_6436No4: (No4) | 12.8601 prot_O15254 [extracellular] + pmet_HMR_6436 [mitochondria] => 3-carboxy-alpha-chromanol [mitochondria] + AMP [mitochondria] + H2O2 [mitochondria] + NADH [mitochondria] + PPi [mitochondria] + propanoyl-CoA [mitochondria] | several | - | - | -
HMR_6436No5: (No5) | 8.41751e-07 prot_O00154 [extracellular] + pmet_HMR_6436 [mitochondria] => 3-carboxy-alpha-chromanol [mitochondria] + AMP [mitochondria] + H2O2 [mitochondria] + NADH [mitochondria] + PPi [mitochondria] + propanoyl-CoA [mitochondria] | several | - | - | -
HMR_6436No7: (No7) | 8.41751e-07 prot_P49753 [extracellular] + pmet_HMR_6436 [mitochondria] => 3-carboxy-alpha-chromanol [mitochondria] + AMP [mitochondria] + H2O2 [mitochondria] + NADH [mitochondria] + PPi [mitochondria] + propanoyl-CoA [mitochondria] | several | - | - | -
HMR_6436No8: (No8) | 4.90167e-08 prot_P30084 [extracellular] + pmet_HMR_6436 [mitochondria] => 3-carboxy-alpha-chromanol [mitochondria] + AMP [mitochondria] + H2O2 [mitochondria] + NADH [mitochondria] + PPi [mitochondria] + propanoyl-CoA [mitochondria] | several | - | - | -
HMR_6436No10: (No10) | 1.41723e-06 prot_P51659 [extracellular] + pmet_HMR_6436 [mitochondria] => 3-carboxy-alpha-chromanol [mitochondria] + AMP [mitochondria] + H2O2 [mitochondria] + NADH [mitochondria] + PPi [mitochondria] + propanoyl-CoA [mitochondria] | several | - | - | -
HMR_6436No11: (No11) | 1.87688e-05 prot_P55084 [extracellular] + pmet_HMR_6436 [mitochondria] => 3-carboxy-alpha-chromanol [mitochondria] + AMP [mitochondria] + H2O2 [mitochondria] + NADH [mitochondria] + PPi [mitochondria] + propanoyl-CoA [mitochondria] | several | - | - | -
HMR_6436No12: (No12) | 1.52877e-07 prot_Q16836 [extracellular] + pmet_HMR_6436 [mitochondria] => 3-carboxy-alpha-chromanol [mitochondria] + AMP [mitochondria] + H2O2 [mitochondria] + NADH [mitochondria] + PPi [mitochondria] + propanoyl-CoA [mitochondria] | several | - | - | -
HMR_6436No13: (No13) | 0.00957854 prot_O14975 [extracellular] + pmet_HMR_6436 [mitochondria] => 3-carboxy-alpha-chromanol [mitochondria] + AMP [mitochondria] + H2O2 [mitochondria] + NADH [mitochondria] + PPi [mitochondria] + propanoyl-CoA [mitochondria] | several | - | - | -
HMR_6436No16: (No16) | 12.8601 prot_Q15067 [extracellular] + pmet_HMR_6436 [mitochondria] => 3-carboxy-alpha-chromanol [mitochondria] + AMP [mitochondria] + H2O2 [mitochondria] + NADH [mitochondria] + PPi [mitochondria] + propanoyl-CoA [mitochondria] | several | - | - | -
HMR_6436No19: (No19) | 1.87688e-05 prot_P42765 [extracellular] + pmet_HMR_6436 [mitochondria] => 3-carboxy-alpha-chromanol [mitochondria] + AMP [mitochondria] + H2O2 [mitochondria] + NADH [mitochondria] + PPi [mitochondria] + propanoyl-CoA [mitochondria] | several | - | - | -
HMR_6436No21: (No21) | 8.41751e-07 prot_Q86TX2 [extracellular] + pmet_HMR_6436 [mitochondria] => 3-carboxy-alpha-chromanol [mitochondria] + AMP [mitochondria] + H2O2 [mitochondria] + NADH [mitochondria] + PPi [mitochondria] + propanoyl-CoA [mitochondria] | several | - | - | -
HMR_6441No1: (No1) | 0.000606502 prot_Q9HBI6 [extracellular] + pmet_HMR_6441 [cytosol] => 13-hydroxy-gamma-tocotrienol [cytosol] + H2O [cytosol] + NADP+ [cytosol] | several | - | - | -
HMR_6442No1: (No1) | 0.000606502 prot_Q9HBI6 [extracellular] + pmet_HMR_6442 [endoplasmic reticulum] => 13-hydroxy-gamma-tocotrienol [endoplasmic reticulum] + H2O [endoplasmic reticulum] + NADP+ [endoplasmic reticulum] | several | - | - | -
HMR_6443No1: (No1) | 0.000606502 prot_Q9HBI6 [extracellular] + pmet_HMR_6443 [cytosol] => 13-carboxy-gamma-tocotrienol [cytosol] + H+ [cytosol] + H2O [cytosol] + NADP+ [cytosol] | several | - | - | -
HMR_6444No1: (No1) | 0.000606502 prot_Q9HBI6 [extracellular] + pmet_HMR_6444 [endoplasmic reticulum] => 13-carboxy-gamma-tocotrienol [endoplasmic reticulum] + H+ [endoplasmic reticulum] + H2O [endoplasmic reticulum] + NADP+ [endoplasmic reticulum] | several | - | - | -
HMR_6448No1: (No1) | 1.87688e-05 prot_P09110 [extracellular] + pmet_HMR_6448 [mitochondria] => 9-carboxy-gamma-tocotrienol [mitochondria] + acetyl-CoA [mitochondria] + AMP [mitochondria] + H2O2 [mitochondria] + NADH [mitochondria] + PPi [mitochondria] | several | - | - | -
HMR_6448No2: (No2) | 1.52877e-07 prot_Q99714 [extracellular] + pmet_HMR_6448 [mitochondria] => 9-carboxy-gamma-tocotrienol [mitochondria] + acetyl-CoA [mitochondria] + AMP [mitochondria] + H2O2 [mitochondria] + NADH [mitochondria] + PPi [mitochondria] | several | - | - | -
HMR_6448No3: (No3) | 2.38368e-06 prot_P40939 [extracellular] + pmet_HMR_6448 [mitochondria] => 9-carboxy-gamma-tocotrienol [mitochondria] + acetyl-CoA [mitochondria] + AMP [mitochondria] + H2O2 [mitochondria] + NADH [mitochondria] + PPi [mitochondria] | several | - | - | -
HMR_6448No4: (No4) | 12.8601 prot_O15254 [extracellular] + pmet_HMR_6448 [mitochondria] => 9-carboxy-gamma-tocotrienol [mitochondria] + acetyl-CoA [mitochondria] + AMP [mitochondria] + H2O2 [mitochondria] + NADH [mitochondria] + PPi [mitochondria] | several | - | - | -
HMR_6448No5: (No5) | 8.41751e-07 prot_O00154 [extracellular] + pmet_HMR_6448 [mitochondria] => 9-carboxy-gamma-tocotrienol [mitochondria] + acetyl-CoA [mitochondria] + AMP [mitochondria] + H2O2 [mitochondria] + NADH [mitochondria] + PPi [mitochondria] | several | - | - | -
HMR_6448No8: (No8) | 8.41751e-07 prot_P49753 [extracellular] + pmet_HMR_6448 [mitochondria] => 9-carboxy-gamma-tocotrienol [mitochondria] + acetyl-CoA [mitochondria] + AMP [mitochondria] + H2O2 [mitochondria] + NADH [mitochondria] + PPi [mitochondria] | several | - | - | -
HMR_6448No9: (No9) | 4.90167e-08 prot_P30084 [extracellular] + pmet_HMR_6448 [mitochondria] => 9-carboxy-gamma-tocotrienol [mitochondria] + acetyl-CoA [mitochondria] + AMP [mitochondria] + H2O2 [mitochondria] + NADH [mitochondria] + PPi [mitochondria] | several | - | - | -
HMR_6448No11: (No11) | 1.41723e-06 prot_P51659 [extracellular] + pmet_HMR_6448 [mitochondria] => 9-carboxy-gamma-tocotrienol [mitochondria] + acetyl-CoA [mitochondria] + AMP [mitochondria] + H2O2 [mitochondria] + NADH [mitochondria] + PPi [mitochondria] | several | - | - | -
HMR_6448No12: (No12) | 1.87688e-05 prot_P55084 [extracellular] + pmet_HMR_6448 [mitochondria] => 9-carboxy-gamma-tocotrienol [mitochondria] + acetyl-CoA [mitochondria] + AMP [mitochondria] + H2O2 [mitochondria] + NADH [mitochondria] + PPi [mitochondria] | several | - | - | -
HMR_6448No13: (No13) | 1.52877e-07 prot_Q16836 [extracellular] + pmet_HMR_6448 [mitochondria] => 9-carboxy-gamma-tocotrienol [mitochondria] + acetyl-CoA [mitochondria] + AMP [mitochondria] + H2O2 [mitochondria] + NADH [mitochondria] + PPi [mitochondria] | several | - | - | -
HMR_6448No14: (No14) | 0.00957854 prot_O14975 [extracellular] + pmet_HMR_6448 [mitochondria] => 9-carboxy-gamma-tocotrienol [mitochondria] + acetyl-CoA [mitochondria] + AMP [mitochondria] + H2O2 [mitochondria] + NADH [mitochondria] + PPi [mitochondria] | several | - | - | -
HMR_6448No17: (No17) | 12.8601 prot_Q15067 [extracellular] + pmet_HMR_6448 [mitochondria] => 9-carboxy-gamma-tocotrienol [mitochondria] + acetyl-CoA [mitochondria] + AMP [mitochondria] + H2O2 [mitochondria] + NADH [mitochondria] + PPi [mitochondria] | several | - | - | -
HMR_6448No20: (No20) | 1.87688e-05 prot_P42765 [extracellular] + pmet_HMR_6448 [mitochondria] => 9-carboxy-gamma-tocotrienol [mitochondria] + acetyl-CoA [mitochondria] + AMP [mitochondria] + H2O2 [mitochondria] + NADH [mitochondria] + PPi [mitochondria] | several | - | - | -
HMR_6448No23: (No23) | 8.41751e-07 prot_Q86TX2 [extracellular] + pmet_HMR_6448 [mitochondria] => 9-carboxy-gamma-tocotrienol [mitochondria] + acetyl-CoA [mitochondria] + AMP [mitochondria] + H2O2 [mitochondria] + NADH [mitochondria] + PPi [mitochondria] | several | - | - | -
HMR_6450No1: (No1) | 1.87688e-05 prot_P09110 [extracellular] + pmet_HMR_6450 [mitochondria] => 7-carboxy-gamma-tocotrienol [mitochondria] + AMP [mitochondria] + H2O2 [mitochondria] + NADH [mitochondria] + PPi [mitochondria] + propanoyl-CoA [mitochondria] | several | - | - | -
HMR_6450No2: (No2) | 1.52877e-07 prot_Q99714 [extracellular] + pmet_HMR_6450 [mitochondria] => 7-carboxy-gamma-tocotrienol [mitochondria] + AMP [mitochondria] + H2O2 [mitochondria] + NADH [mitochondria] + PPi [mitochondria] + propanoyl-CoA [mitochondria] | several | - | - | -
HMR_6450No3: (No3) | 2.38368e-06 prot_P40939 [extracellular] + pmet_HMR_6450 [mitochondria] => 7-carboxy-gamma-tocotrienol [mitochondria] + AMP [mitochondria] + H2O2 [mitochondria] + NADH [mitochondria] + PPi [mitochondria] + propanoyl-CoA [mitochondria] | several | - | - | -
HMR_6450No4: (No4) | 12.8601 prot_O15254 [extracellular] + pmet_HMR_6450 [mitochondria] => 7-carboxy-gamma-tocotrienol [mitochondria] + AMP [mitochondria] + H2O2 [mitochondria] + NADH [mitochondria] + PPi [mitochondria] + propanoyl-CoA [mitochondria] | several | - | - | -
HMR_6450No5: (No5) | 8.41751e-07 prot_O00154 [extracellular] + pmet_HMR_6450 [mitochondria] => 7-carboxy-gamma-tocotrienol [mitochondria] + AMP [mitochondria] + H2O2 [mitochondria] + NADH [mitochondria] + PPi [mitochondria] + propanoyl-CoA [mitochondria] | several | - | - | -
HMR_6450No7: (No7) | 8.41751e-07 prot_P49753 [extracellular] + pmet_HMR_6450 [mitochondria] => 7-carboxy-gamma-tocotrienol [mitochondria] + AMP [mitochondria] + H2O2 [mitochondria] + NADH [mitochondria] + PPi [mitochondria] + propanoyl-CoA [mitochondria] | several | - | - | -
HMR_6450No8: (No8) | 4.90167e-08 prot_P30084 [extracellular] + pmet_HMR_6450 [mitochondria] => 7-carboxy-gamma-tocotrienol [mitochondria] + AMP [mitochondria] + H2O2 [mitochondria] + NADH [mitochondria] + PPi [mitochondria] + propanoyl-CoA [mitochondria] | several | - | - | -
HMR_6450No10: (No10) | 1.41723e-06 prot_P51659 [extracellular] + pmet_HMR_6450 [mitochondria] => 7-carboxy-gamma-tocotrienol [mitochondria] + AMP [mitochondria] + H2O2 [mitochondria] + NADH [mitochondria] + PPi [mitochondria] + propanoyl-CoA [mitochondria] | several | - | - | -
HMR_6450No11: (No11) | 1.87688e-05 prot_P55084 [extracellular] + pmet_HMR_6450 [mitochondria] => 7-carboxy-gamma-tocotrienol [mitochondria] + AMP [mitochondria] + H2O2 [mitochondria] + NADH [mitochondria] + PPi [mitochondria] + propanoyl-CoA [mitochondria] | several | - | - | -
HMR_6450No12: (No12) | 1.52877e-07 prot_Q16836 [extracellular] + pmet_HMR_6450 [mitochondria] => 7-carboxy-gamma-tocotrienol [mitochondria] + AMP [mitochondria] + H2O2 [mitochondria] + NADH [mitochondria] + PPi [mitochondria] + propanoyl-CoA [mitochondria] | several | - | - | -
HMR_6450No13: (No13) | 0.00957854 prot_O14975 [extracellular] + pmet_HMR_6450 [mitochondria] => 7-carboxy-gamma-tocotrienol [mitochondria] + AMP [mitochondria] + H2O2 [mitochondria] + NADH [mitochondria] + PPi [mitochondria] + propanoyl-CoA [mitochondria] | several | - | - | -
HMR_6450No16: (No16) | 12.8601 prot_Q15067 [extracellular] + pmet_HMR_6450 [mitochondria] => 7-carboxy-gamma-tocotrienol [mitochondria] + AMP [mitochondria] + H2O2 [mitochondria] + NADH [mitochondria] + PPi [mitochondria] + propanoyl-CoA [mitochondria] | several | - | - | -
HMR_6450No19: (No19) | 1.87688e-05 prot_P42765 [extracellular] + pmet_HMR_6450 [mitochondria] => 7-carboxy-gamma-tocotrienol [mitochondria] + AMP [mitochondria] + H2O2 [mitochondria] + NADH [mitochondria] + PPi [mitochondria] + propanoyl-CoA [mitochondria] | several | - | - | -
HMR_6450No21: (No21) | 8.41751e-07 prot_Q86TX2 [extracellular] + pmet_HMR_6450 [mitochondria] => 7-carboxy-gamma-tocotrienol [mitochondria] + AMP [mitochondria] + H2O2 [mitochondria] + NADH [mitochondria] + PPi [mitochondria] + propanoyl-CoA [mitochondria] | several | - | - | -
HMR_6451No1: (No1) | 1.87688e-05 prot_P09110 [extracellular] + pmet_HMR_6451 [mitochondria] => 5-carboxy-gamma-chromanol [mitochondria] + acetyl-CoA [mitochondria] + AMP [mitochondria] + H2O2 [mitochondria] + NADH [mitochondria] + PPi [mitochondria] | several | - | - | -
HMR_6451No2: (No2) | 1.52877e-07 prot_Q99714 [extracellular] + pmet_HMR_6451 [mitochondria] => 5-carboxy-gamma-chromanol [mitochondria] + acetyl-CoA [mitochondria] + AMP [mitochondria] + H2O2 [mitochondria] + NADH [mitochondria] + PPi [mitochondria] | several | - | - | -
HMR_6451No3: (No3) | 2.38368e-06 prot_P40939 [extracellular] + pmet_HMR_6451 [mitochondria] => 5-carboxy-gamma-chromanol [mitochondria] + acetyl-CoA [mitochondria] + AMP [mitochondria] + H2O2 [mitochondria] + NADH [mitochondria] + PPi [mitochondria] | several | - | - | -
HMR_6451No4: (No4) | 12.8601 prot_O15254 [extracellular] + pmet_HMR_6451 [mitochondria] => 5-carboxy-gamma-chromanol [mitochondria] + acetyl-CoA [mitochondria] + AMP [mitochondria] + H2O2 [mitochondria] + NADH [mitochondria] + PPi [mitochondria] | several | - | - | -
HMR_6451No5: (No5) | 8.41751e-07 prot_O00154 [extracellular] + pmet_HMR_6451 [mitochondria] => 5-carboxy-gamma-chromanol [mitochondria] + acetyl-CoA [mitochondria] + AMP [mitochondria] + H2O2 [mitochondria] + NADH [mitochondria] + PPi [mitochondria] | several | - | - | -
HMR_6451No8: (No8) | 8.41751e-07 prot_P49753 [extracellular] + pmet_HMR_6451 [mitochondria] => 5-carboxy-gamma-chromanol [mitochondria] + acetyl-CoA [mitochondria] + AMP [mitochondria] + H2O2 [mitochondria] + NADH [mitochondria] + PPi [mitochondria] | several | - | - | -
HMR_6451No9: (No9) | 4.90167e-08 prot_P30084 [extracellular] + pmet_HMR_6451 [mitochondria] => 5-carboxy-gamma-chromanol [mitochondria] + acetyl-CoA [mitochondria] + AMP [mitochondria] + H2O2 [mitochondria] + NADH [mitochondria] + PPi [mitochondria] | several | - | - | -
HMR_6451No11: (No11) | 1.41723e-06 prot_P51659 [extracellular] + pmet_HMR_6451 [mitochondria] => 5-carboxy-gamma-chromanol [mitochondria] + acetyl-CoA [mitochondria] + AMP [mitochondria] + H2O2 [mitochondria] + NADH [mitochondria] + PPi [mitochondria] | several | - | - | -
HMR_6451No12: (No12) | 1.87688e-05 prot_P55084 [extracellular] + pmet_HMR_6451 [mitochondria] => 5-carboxy-gamma-chromanol [mitochondria] + acetyl-CoA [mitochondria] + AMP [mitochondria] + H2O2 [mitochondria] + NADH [mitochondria] + PPi [mitochondria] | several | - | - | -
HMR_6451No13: (No13) | 1.52877e-07 prot_Q16836 [extracellular] + pmet_HMR_6451 [mitochondria] => 5-carboxy-gamma-chromanol [mitochondria] + acetyl-CoA [mitochondria] + AMP [mitochondria] + H2O2 [mitochondria] + NADH [mitochondria] + PPi [mitochondria] | several | - | - | -
HMR_6451No14: (No14) | 0.00957854 prot_O14975 [extracellular] + pmet_HMR_6451 [mitochondria] => 5-carboxy-gamma-chromanol [mitochondria] + acetyl-CoA [mitochondria] + AMP [mitochondria] + H2O2 [mitochondria] + NADH [mitochondria] + PPi [mitochondria] | several | - | - | -
HMR_6451No17: (No17) | 12.8601 prot_Q15067 [extracellular] + pmet_HMR_6451 [mitochondria] => 5-carboxy-gamma-chromanol [mitochondria] + acetyl-CoA [mitochondria] + AMP [mitochondria] + H2O2 [mitochondria] + NADH [mitochondria] + PPi [mitochondria] | several | - | - | -
HMR_6451No20: (No20) | 1.87688e-05 prot_P42765 [extracellular] + pmet_HMR_6451 [mitochondria] => 5-carboxy-gamma-chromanol [mitochondria] + acetyl-CoA [mitochondria] + AMP [mitochondria] + H2O2 [mitochondria] + NADH [mitochondria] + PPi [mitochondria] | several | - | - | -
HMR_6451No23: (No23) | 8.41751e-07 prot_Q86TX2 [extracellular] + pmet_HMR_6451 [mitochondria] => 5-carboxy-gamma-chromanol [mitochondria] + acetyl-CoA [mitochondria] + AMP [mitochondria] + H2O2 [mitochondria] + NADH [mitochondria] + PPi [mitochondria] | several | - | - | -
HMR_6453No1: (No1) | 1.87688e-05 prot_P09110 [extracellular] + pmet_HMR_6453 [mitochondria] => AMP [mitochondria] + gamma-carboxyethyl-hydroxychroman [mitochondria] + H2O2 [mitochondria] + NADH [mitochondria] + PPi [mitochondria] + propanoyl-CoA [mitochondria] | several | - | - | -
HMR_6453No2: (No2) | 1.52877e-07 prot_Q99714 [extracellular] + pmet_HMR_6453 [mitochondria] => AMP [mitochondria] + gamma-carboxyethyl-hydroxychroman [mitochondria] + H2O2 [mitochondria] + NADH [mitochondria] + PPi [mitochondria] + propanoyl-CoA [mitochondria] | several | - | - | -
HMR_6453No3: (No3) | 2.38368e-06 prot_P40939 [extracellular] + pmet_HMR_6453 [mitochondria] => AMP [mitochondria] + gamma-carboxyethyl-hydroxychroman [mitochondria] + H2O2 [mitochondria] + NADH [mitochondria] + PPi [mitochondria] + propanoyl-CoA [mitochondria] | several | - | - | -
HMR_6453No4: (No4) | 12.8601 prot_O15254 [extracellular] + pmet_HMR_6453 [mitochondria] => AMP [mitochondria] + gamma-carboxyethyl-hydroxychroman [mitochondria] + H2O2 [mitochondria] + NADH [mitochondria] + PPi [mitochondria] + propanoyl-CoA [mitochondria] | several | - | - | -
HMR_6453No5: (No5) | 8.41751e-07 prot_O00154 [extracellular] + pmet_HMR_6453 [mitochondria] => AMP [mitochondria] + gamma-carboxyethyl-hydroxychroman [mitochondria] + H2O2 [mitochondria] + NADH [mitochondria] + PPi [mitochondria] + propanoyl-CoA [mitochondria] | several | - | - | -
HMR_6453No7: (No7) | 8.41751e-07 prot_P49753 [extracellular] + pmet_HMR_6453 [mitochondria] => AMP [mitochondria] + gamma-carboxyethyl-hydroxychroman [mitochondria] + H2O2 [mitochondria] + NADH [mitochondria] + PPi [mitochondria] + propanoyl-CoA [mitochondria] | several | - | - | -
HMR_6453No8: (No8) | 4.90167e-08 prot_P30084 [extracellular] + pmet_HMR_6453 [mitochondria] => AMP [mitochondria] + gamma-carboxyethyl-hydroxychroman [mitochondria] + H2O2 [mitochondria] + NADH [mitochondria] + PPi [mitochondria] + propanoyl-CoA [mitochondria] | several | - | - | -
HMR_6453No10: (No10) | 1.41723e-06 prot_P51659 [extracellular] + pmet_HMR_6453 [mitochondria] => AMP [mitochondria] + gamma-carboxyethyl-hydroxychroman [mitochondria] + H2O2 [mitochondria] + NADH [mitochondria] + PPi [mitochondria] + propanoyl-CoA [mitochondria] | several | - | - | -
HMR_6453No11: (No11) | 1.87688e-05 prot_P55084 [extracellular] + pmet_HMR_6453 [mitochondria] => AMP [mitochondria] + gamma-carboxyethyl-hydroxychroman [mitochondria] + H2O2 [mitochondria] + NADH [mitochondria] + PPi [mitochondria] + propanoyl-CoA [mitochondria] | several | - | - | -
HMR_6453No12: (No12) | 1.52877e-07 prot_Q16836 [extracellular] + pmet_HMR_6453 [mitochondria] => AMP [mitochondria] + gamma-carboxyethyl-hydroxychroman [mitochondria] + H2O2 [mitochondria] + NADH [mitochondria] + PPi [mitochondria] + propanoyl-CoA [mitochondria] | several | - | - | -
HMR_6453No13: (No13) | 0.00957854 prot_O14975 [extracellular] + pmet_HMR_6453 [mitochondria] => AMP [mitochondria] + gamma-carboxyethyl-hydroxychroman [mitochondria] + H2O2 [mitochondria] + NADH [mitochondria] + PPi [mitochondria] + propanoyl-CoA [mitochondria] | several | - | - | -
HMR_6453No16: (No16) | 12.8601 prot_Q15067 [extracellular] + pmet_HMR_6453 [mitochondria] => AMP [mitochondria] + gamma-carboxyethyl-hydroxychroman [mitochondria] + H2O2 [mitochondria] + NADH [mitochondria] + PPi [mitochondria] + propanoyl-CoA [mitochondria] | several | - | - | -
HMR_6453No19: (No19) | 1.87688e-05 prot_P42765 [extracellular] + pmet_HMR_6453 [mitochondria] => AMP [mitochondria] + gamma-carboxyethyl-hydroxychroman [mitochondria] + H2O2 [mitochondria] + NADH [mitochondria] + PPi [mitochondria] + propanoyl-CoA [mitochondria] | several | - | - | -
HMR_6453No21: (No21) | 8.41751e-07 prot_Q86TX2 [extracellular] + pmet_HMR_6453 [mitochondria] => AMP [mitochondria] + gamma-carboxyethyl-hydroxychroman [mitochondria] + H2O2 [mitochondria] + NADH [mitochondria] + PPi [mitochondria] + propanoyl-CoA [mitochondria] | several | - | - | -
HMR_6464No1: (No1) | 0.000606502 prot_Q9HBI6 [extracellular] + pmet_HMR_6464 [cytosol] => 13-hydroxy-gamma-tocopherol [cytosol] + H2O [cytosol] + NADP+ [cytosol] | several | - | - | -
HMR_6465No1: (No1) | 0.000606502 prot_Q9HBI6 [extracellular] + pmet_HMR_6465 [endoplasmic reticulum] => 13-hydroxy-gamma-tocopherol [endoplasmic reticulum] + H2O [endoplasmic reticulum] + NADP+ [endoplasmic reticulum] | several | - | - | -
HMR_6466No1: (No1) | 0.000606502 prot_Q9HBI6 [extracellular] + pmet_HMR_6466 [cytosol] => 13-carboxy-gamma-tocopherol [cytosol] + H+ [cytosol] + H2O [cytosol] + NADP+ [cytosol] | several | - | - | -
HMR_6467No1: (No1) | 0.000606502 prot_Q9HBI6 [extracellular] + pmet_HMR_6467 [endoplasmic reticulum] => 13-carboxy-gamma-tocopherol [endoplasmic reticulum] + H+ [endoplasmic reticulum] + H2O [endoplasmic reticulum] + NADP+ [endoplasmic reticulum] | several | - | - | -
HMR_6471No1: (No1) | 1.87688e-05 prot_P09110 [extracellular] + pmet_HMR_6471 [mitochondria] => 9-carboxy-gamma-chromanol [mitochondria] + acetyl-CoA [mitochondria] + AMP [mitochondria] + H2O2 [mitochondria] + NADH [mitochondria] + PPi [mitochondria] | several | - | - | -
HMR_6471No2: (No2) | 1.52877e-07 prot_Q99714 [extracellular] + pmet_HMR_6471 [mitochondria] => 9-carboxy-gamma-chromanol [mitochondria] + acetyl-CoA [mitochondria] + AMP [mitochondria] + H2O2 [mitochondria] + NADH [mitochondria] + PPi [mitochondria] | several | - | - | -
HMR_6471No3: (No3) | 2.38368e-06 prot_P40939 [extracellular] + pmet_HMR_6471 [mitochondria] => 9-carboxy-gamma-chromanol [mitochondria] + acetyl-CoA [mitochondria] + AMP [mitochondria] + H2O2 [mitochondria] + NADH [mitochondria] + PPi [mitochondria] | several | - | - | -
HMR_6471No4: (No4) | 12.8601 prot_O15254 [extracellular] + pmet_HMR_6471 [mitochondria] => 9-carboxy-gamma-chromanol [mitochondria] + acetyl-CoA [mitochondria] + AMP [mitochondria] + H2O2 [mitochondria] + NADH [mitochondria] + PPi [mitochondria] | several | - | - | -
HMR_6471No5: (No5) | 8.41751e-07 prot_O00154 [extracellular] + pmet_HMR_6471 [mitochondria] => 9-carboxy-gamma-chromanol [mitochondria] + acetyl-CoA [mitochondria] + AMP [mitochondria] + H2O2 [mitochondria] + NADH [mitochondria] + PPi [mitochondria] | several | - | - | -
HMR_6471No7: (No7) | 8.41751e-07 prot_P49753 [extracellular] + pmet_HMR_6471 [mitochondria] => 9-carboxy-gamma-chromanol [mitochondria] + acetyl-CoA [mitochondria] + AMP [mitochondria] + H2O2 [mitochondria] + NADH [mitochondria] + PPi [mitochondria] | several | - | - | -
HMR_6471No8: (No8) | 4.90167e-08 prot_P30084 [extracellular] + pmet_HMR_6471 [mitochondria] => 9-carboxy-gamma-chromanol [mitochondria] + acetyl-CoA [mitochondria] + AMP [mitochondria] + H2O2 [mitochondria] + NADH [mitochondria] + PPi [mitochondria] | several | - | - | -
HMR_6471No10: (No10) | 1.41723e-06 prot_P51659 [extracellular] + pmet_HMR_6471 [mitochondria] => 9-carboxy-gamma-chromanol [mitochondria] + acetyl-CoA [mitochondria] + AMP [mitochondria] + H2O2 [mitochondria] + NADH [mitochondria] + PPi [mitochondria] | several | - | - | -
HMR_6471No11: (No11) | 1.87688e-05 prot_P55084 [extracellular] + pmet_HMR_6471 [mitochondria] => 9-carboxy-gamma-chromanol [mitochondria] + acetyl-CoA [mitochondria] + AMP [mitochondria] + H2O2 [mitochondria] + NADH [mitochondria] + PPi [mitochondria] | several | - | - | -
HMR_6471No12: (No12) | 1.52877e-07 prot_Q16836 [extracellular] + pmet_HMR_6471 [mitochondria] => 9-carboxy-gamma-chromanol [mitochondria] + acetyl-CoA [mitochondria] + AMP [mitochondria] + H2O2 [mitochondria] + NADH [mitochondria] + PPi [mitochondria] | several | - | - | -
HMR_6471No13: (No13) | 0.00957854 prot_O14975 [extracellular] + pmet_HMR_6471 [mitochondria] => 9-carboxy-gamma-chromanol [mitochondria] + acetyl-CoA [mitochondria] + AMP [mitochondria] + H2O2 [mitochondria] + NADH [mitochondria] + PPi [mitochondria] | several | - | - | -
HMR_6471No16: (No16) | 12.8601 prot_Q15067 [extracellular] + pmet_HMR_6471 [mitochondria] => 9-carboxy-gamma-chromanol [mitochondria] + acetyl-CoA [mitochondria] + AMP [mitochondria] + H2O2 [mitochondria] + NADH [mitochondria] + PPi [mitochondria] | several | - | - | -
HMR_6471No19: (No19) | 1.87688e-05 prot_P42765 [extracellular] + pmet_HMR_6471 [mitochondria] => 9-carboxy-gamma-chromanol [mitochondria] + acetyl-CoA [mitochondria] + AMP [mitochondria] + H2O2 [mitochondria] + NADH [mitochondria] + PPi [mitochondria] | several | - | - | -
HMR_6471No21: (No21) | 8.41751e-07 prot_Q86TX2 [extracellular] + pmet_HMR_6471 [mitochondria] => 9-carboxy-gamma-chromanol [mitochondria] + acetyl-CoA [mitochondria] + AMP [mitochondria] + H2O2 [mitochondria] + NADH [mitochondria] + PPi [mitochondria] | several | - | - | -
HMR_6472No1: (No1) | 1.87688e-05 prot_P09110 [extracellular] + pmet_HMR_6472 [mitochondria] => 7-carboxy-gamma-chromanol [mitochondria] + AMP [mitochondria] + H2O2 [mitochondria] + NADH [mitochondria] + PPi [mitochondria] + propanoyl-CoA [mitochondria] | several | - | - | -
HMR_6472No2: (No2) | 1.52877e-07 prot_Q99714 [extracellular] + pmet_HMR_6472 [mitochondria] => 7-carboxy-gamma-chromanol [mitochondria] + AMP [mitochondria] + H2O2 [mitochondria] + NADH [mitochondria] + PPi [mitochondria] + propanoyl-CoA [mitochondria] | several | - | - | -
HMR_6472No3: (No3) | 2.38368e-06 prot_P40939 [extracellular] + pmet_HMR_6472 [mitochondria] => 7-carboxy-gamma-chromanol [mitochondria] + AMP [mitochondria] + H2O2 [mitochondria] + NADH [mitochondria] + PPi [mitochondria] + propanoyl-CoA [mitochondria] | several | - | - | -
HMR_6472No4: (No4) | 12.8601 prot_O15254 [extracellular] + pmet_HMR_6472 [mitochondria] => 7-carboxy-gamma-chromanol [mitochondria] + AMP [mitochondria] + H2O2 [mitochondria] + NADH [mitochondria] + PPi [mitochondria] + propanoyl-CoA [mitochondria] | several | - | - | -
HMR_6472No5: (No5) | 8.41751e-07 prot_O00154 [extracellular] + pmet_HMR_6472 [mitochondria] => 7-carboxy-gamma-chromanol [mitochondria] + AMP [mitochondria] + H2O2 [mitochondria] + NADH [mitochondria] + PPi [mitochondria] + propanoyl-CoA [mitochondria] | several | - | - | -
HMR_6472No7: (No7) | 8.41751e-07 prot_P49753 [extracellular] + pmet_HMR_6472 [mitochondria] => 7-carboxy-gamma-chromanol [mitochondria] + AMP [mitochondria] + H2O2 [mitochondria] + NADH [mitochondria] + PPi [mitochondria] + propanoyl-CoA [mitochondria] | several | - | - | -
HMR_6472No8: (No8) | 4.90167e-08 prot_P30084 [extracellular] + pmet_HMR_6472 [mitochondria] => 7-carboxy-gamma-chromanol [mitochondria] + AMP [mitochondria] + H2O2 [mitochondria] + NADH [mitochondria] + PPi [mitochondria] + propanoyl-CoA [mitochondria] | several | - | - | -
HMR_6472No10: (No10) | 1.41723e-06 prot_P51659 [extracellular] + pmet_HMR_6472 [mitochondria] => 7-carboxy-gamma-chromanol [mitochondria] + AMP [mitochondria] + H2O2 [mitochondria] + NADH [mitochondria] + PPi [mitochondria] + propanoyl-CoA [mitochondria] | several | - | - | -
HMR_6472No11: (No11) | 1.87688e-05 prot_P55084 [extracellular] + pmet_HMR_6472 [mitochondria] => 7-carboxy-gamma-chromanol [mitochondria] + AMP [mitochondria] + H2O2 [mitochondria] + NADH [mitochondria] + PPi [mitochondria] + propanoyl-CoA [mitochondria] | several | - | - | -
HMR_6472No12: (No12) | 1.52877e-07 prot_Q16836 [extracellular] + pmet_HMR_6472 [mitochondria] => 7-carboxy-gamma-chromanol [mitochondria] + AMP [mitochondria] + H2O2 [mitochondria] + NADH [mitochondria] + PPi [mitochondria] + propanoyl-CoA [mitochondria] | several | - | - | -
HMR_6472No13: (No13) | 0.00957854 prot_O14975 [extracellular] + pmet_HMR_6472 [mitochondria] => 7-carboxy-gamma-chromanol [mitochondria] + AMP [mitochondria] + H2O2 [mitochondria] + NADH [mitochondria] + PPi [mitochondria] + propanoyl-CoA [mitochondria] | several | - | - | -
HMR_6472No16: (No16) | 12.8601 prot_Q15067 [extracellular] + pmet_HMR_6472 [mitochondria] => 7-carboxy-gamma-chromanol [mitochondria] + AMP [mitochondria] + H2O2 [mitochondria] + NADH [mitochondria] + PPi [mitochondria] + propanoyl-CoA [mitochondria] | several | - | - | -
HMR_6472No19: (No19) | 1.87688e-05 prot_P42765 [extracellular] + pmet_HMR_6472 [mitochondria] => 7-carboxy-gamma-chromanol [mitochondria] + AMP [mitochondria] + H2O2 [mitochondria] + NADH [mitochondria] + PPi [mitochondria] + propanoyl-CoA [mitochondria] | several | - | - | -
HMR_6472No21: (No21) | 8.41751e-07 prot_Q86TX2 [extracellular] + pmet_HMR_6472 [mitochondria] => 7-carboxy-gamma-chromanol [mitochondria] + AMP [mitochondria] + H2O2 [mitochondria] + NADH [mitochondria] + PPi [mitochondria] + propanoyl-CoA [mitochondria] | several | - | - | -
HMR_6473No1: (No1) | 1.87688e-05 prot_P09110 [extracellular] + pmet_HMR_6473 [mitochondria] => 5-carboxy-gamma-chromanol [mitochondria] + acetyl-CoA [mitochondria] + AMP [mitochondria] + H2O2 [mitochondria] + NADH [mitochondria] + PPi [mitochondria] | several | - | - | -
HMR_6473No2: (No2) | 1.52877e-07 prot_Q99714 [extracellular] + pmet_HMR_6473 [mitochondria] => 5-carboxy-gamma-chromanol [mitochondria] + acetyl-CoA [mitochondria] + AMP [mitochondria] + H2O2 [mitochondria] + NADH [mitochondria] + PPi [mitochondria] | several | - | - | -
HMR_6473No3: (No3) | 2.38368e-06 prot_P40939 [extracellular] + pmet_HMR_6473 [mitochondria] => 5-carboxy-gamma-chromanol [mitochondria] + acetyl-CoA [mitochondria] + AMP [mitochondria] + H2O2 [mitochondria] + NADH [mitochondria] + PPi [mitochondria] | several | - | - | -
HMR_6473No4: (No4) | 12.8601 prot_O15254 [extracellular] + pmet_HMR_6473 [mitochondria] => 5-carboxy-gamma-chromanol [mitochondria] + acetyl-CoA [mitochondria] + AMP [mitochondria] + H2O2 [mitochondria] + NADH [mitochondria] + PPi [mitochondria] | several | - | - | -
HMR_6473No5: (No5) | 8.41751e-07 prot_O00154 [extracellular] + pmet_HMR_6473 [mitochondria] => 5-carboxy-gamma-chromanol [mitochondria] + acetyl-CoA [mitochondria] + AMP [mitochondria] + H2O2 [mitochondria] + NADH [mitochondria] + PPi [mitochondria] | several | - | - | -
HMR_6473No7: (No7) | 8.41751e-07 prot_P49753 [extracellular] + pmet_HMR_6473 [mitochondria] => 5-carboxy-gamma-chromanol [mitochondria] + acetyl-CoA [mitochondria] + AMP [mitochondria] + H2O2 [mitochondria] + NADH [mitochondria] + PPi [mitochondria] | several | - | - | -
HMR_6473No8: (No8) | 4.90167e-08 prot_P30084 [extracellular] + pmet_HMR_6473 [mitochondria] => 5-carboxy-gamma-chromanol [mitochondria] + acetyl-CoA [mitochondria] + AMP [mitochondria] + H2O2 [mitochondria] + NADH [mitochondria] + PPi [mitochondria] | several | - | - | -
HMR_6473No10: (No10) | 1.41723e-06 prot_P51659 [extracellular] + pmet_HMR_6473 [mitochondria] => 5-carboxy-gamma-chromanol [mitochondria] + acetyl-CoA [mitochondria] + AMP [mitochondria] + H2O2 [mitochondria] + NADH [mitochondria] + PPi [mitochondria] | several | - | - | -
HMR_6473No11: (No11) | 1.87688e-05 prot_P55084 [extracellular] + pmet_HMR_6473 [mitochondria] => 5-carboxy-gamma-chromanol [mitochondria] + acetyl-CoA [mitochondria] + AMP [mitochondria] + H2O2 [mitochondria] + NADH [mitochondria] + PPi [mitochondria] | several | - | - | -
HMR_6473No12: (No12) | 1.52877e-07 prot_Q16836 [extracellular] + pmet_HMR_6473 [mitochondria] => 5-carboxy-gamma-chromanol [mitochondria] + acetyl-CoA [mitochondria] + AMP [mitochondria] + H2O2 [mitochondria] + NADH [mitochondria] + PPi [mitochondria] | several | - | - | -
HMR_6473No13: (No13) | 0.00957854 prot_O14975 [extracellular] + pmet_HMR_6473 [mitochondria] => 5-carboxy-gamma-chromanol [mitochondria] + acetyl-CoA [mitochondria] + AMP [mitochondria] + H2O2 [mitochondria] + NADH [mitochondria] + PPi [mitochondria] | several | - | - | -
HMR_6473No16: (No16) | 12.8601 prot_Q15067 [extracellular] + pmet_HMR_6473 [mitochondria] => 5-carboxy-gamma-chromanol [mitochondria] + acetyl-CoA [mitochondria] + AMP [mitochondria] + H2O2 [mitochondria] + NADH [mitochondria] + PPi [mitochondria] | several | - | - | -
HMR_6473No19: (No19) | 1.87688e-05 prot_P42765 [extracellular] + pmet_HMR_6473 [mitochondria] => 5-carboxy-gamma-chromanol [mitochondria] + acetyl-CoA [mitochondria] + AMP [mitochondria] + H2O2 [mitochondria] + NADH [mitochondria] + PPi [mitochondria] | several | - | - | -
HMR_6473No21: (No21) | 8.41751e-07 prot_Q86TX2 [extracellular] + pmet_HMR_6473 [mitochondria] => 5-carboxy-gamma-chromanol [mitochondria] + acetyl-CoA [mitochondria] + AMP [mitochondria] + H2O2 [mitochondria] + NADH [mitochondria] + PPi [mitochondria] | several | - | - | -
HMR_6476No1: (No1) | 0.000606502 prot_Q9HBI6 [extracellular] + pmet_HMR_6476 [cytosol] => 13-hydroxy-alpha-tocopherol [cytosol] + H2O [cytosol] + NADP+ [cytosol] | several | - | - | -
HMR_6477No1: (No1) | 0.000606502 prot_Q9HBI6 [extracellular] + pmet_HMR_6477 [endoplasmic reticulum] => 13-hydroxy-alpha-tocopherol [endoplasmic reticulum] + H2O [endoplasmic reticulum] + NADP+ [endoplasmic reticulum] | several | - | - | -
HMR_6478No1: (No1) | 0.000606502 prot_Q9HBI6 [extracellular] + pmet_HMR_6478 [cytosol] => 13-carboxy-alpha-tocopherol [cytosol] + H+ [cytosol] + H2O [cytosol] + NADP+ [cytosol] | several | - | - | -
HMR_6479No1: (No1) | 0.000606502 prot_Q9HBI6 [extracellular] + pmet_HMR_6479 [endoplasmic reticulum] => 13-carboxy-alpha-tocopherol [endoplasmic reticulum] + H+ [endoplasmic reticulum] + H2O [endoplasmic reticulum] + NADP+ [endoplasmic reticulum] | several | - | - | -
HMR_6484No1: (No1) | 1.87688e-05 prot_P09110 [extracellular] + pmet_HMR_6484 [mitochondria] => 9-carboxy-alpha-chromanol [mitochondria] + acetyl-CoA [mitochondria] + AMP [mitochondria] + H2O2 [mitochondria] + NADH [mitochondria] + PPi [mitochondria] | several | - | - | -
HMR_6484No2: (No2) | 1.52877e-07 prot_Q99714 [extracellular] + pmet_HMR_6484 [mitochondria] => 9-carboxy-alpha-chromanol [mitochondria] + acetyl-CoA [mitochondria] + AMP [mitochondria] + H2O2 [mitochondria] + NADH [mitochondria] + PPi [mitochondria] | several | - | - | -
HMR_6484No3: (No3) | 2.38368e-06 prot_P40939 [extracellular] + pmet_HMR_6484 [mitochondria] => 9-carboxy-alpha-chromanol [mitochondria] + acetyl-CoA [mitochondria] + AMP [mitochondria] + H2O2 [mitochondria] + NADH [mitochondria] + PPi [mitochondria] | several | - | - | -
HMR_6484No4: (No4) | 12.8601 prot_O15254 [extracellular] + pmet_HMR_6484 [mitochondria] => 9-carboxy-alpha-chromanol [mitochondria] + acetyl-CoA [mitochondria] + AMP [mitochondria] + H2O2 [mitochondria] + NADH [mitochondria] + PPi [mitochondria] | several | - | - | -
HMR_6484No5: (No5) | 8.41751e-07 prot_O00154 [extracellular] + pmet_HMR_6484 [mitochondria] => 9-carboxy-alpha-chromanol [mitochondria] + acetyl-CoA [mitochondria] + AMP [mitochondria] + H2O2 [mitochondria] + NADH [mitochondria] + PPi [mitochondria] | several | - | - | -
HMR_6484No7: (No7) | 8.41751e-07 prot_P49753 [extracellular] + pmet_HMR_6484 [mitochondria] => 9-carboxy-alpha-chromanol [mitochondria] + acetyl-CoA [mitochondria] + AMP [mitochondria] + H2O2 [mitochondria] + NADH [mitochondria] + PPi [mitochondria] | several | - | - | -
HMR_6484No8: (No8) | 4.90167e-08 prot_P30084 [extracellular] + pmet_HMR_6484 [mitochondria] => 9-carboxy-alpha-chromanol [mitochondria] + acetyl-CoA [mitochondria] + AMP [mitochondria] + H2O2 [mitochondria] + NADH [mitochondria] + PPi [mitochondria] | several | - | - | -
HMR_6484No10: (No10) | 1.41723e-06 prot_P51659 [extracellular] + pmet_HMR_6484 [mitochondria] => 9-carboxy-alpha-chromanol [mitochondria] + acetyl-CoA [mitochondria] + AMP [mitochondria] + H2O2 [mitochondria] + NADH [mitochondria] + PPi [mitochondria] | several | - | - | -
HMR_6484No11: (No11) | 1.87688e-05 prot_P55084 [extracellular] + pmet_HMR_6484 [mitochondria] => 9-carboxy-alpha-chromanol [mitochondria] + acetyl-CoA [mitochondria] + AMP [mitochondria] + H2O2 [mitochondria] + NADH [mitochondria] + PPi [mitochondria] | several | - | - | -
HMR_6484No12: (No12) | 1.52877e-07 prot_Q16836 [extracellular] + pmet_HMR_6484 [mitochondria] => 9-carboxy-alpha-chromanol [mitochondria] + acetyl-CoA [mitochondria] + AMP [mitochondria] + H2O2 [mitochondria] + NADH [mitochondria] + PPi [mitochondria] | several | - | - | -
HMR_6484No13: (No13) | 0.00957854 prot_O14975 [extracellular] + pmet_HMR_6484 [mitochondria] => 9-carboxy-alpha-chromanol [mitochondria] + acetyl-CoA [mitochondria] + AMP [mitochondria] + H2O2 [mitochondria] + NADH [mitochondria] + PPi [mitochondria] | several | - | - | -